Phospholipid Biosynthesis CL(10:0/18:0/10:0/18:0) (SMP0559296)

Organism: Bacteroides sp. 4_1_36
Category: Metabolite Pathway / Metabolic
Propagated by homology from SMP0001769

Summary
Phospholipids are membrane components in E. coli. The major phospholipids of E. coli are phosphatidylethanolamine, phosphatidylglycerol, and cardiolipin. All phospholipids contain sn-glycerol-3-phosphate esterified with fatty acids at the sn-1 and sn-2 positions. The reaction starts from a glycerone phosphate (dihydroxyacetone phosphate) produced in glycolysis. The glycerone phosphate is transformed into an sn-glycerol 3-phosphate (glycerol 3 phosphate) by NADPH-driven glycerol-3-phosphate dehydrogenase. sn-Glycerol 3-phosphate is transformed to a 1-acyl-sn-glycerol 3-phosphate (lysophosphatidic acid). This can be achieved by an sn-glycerol-3-phosphate acyltransferase that interacts either with a long-chain acyl-CoA or with an acyl-[acp]. The 1-acyl-sn-glycerol 3-phosphate is transformed into a 1,2-diacyl-sn-glycerol 3-phosphate (phosphatidic acid) through a 1-acylglycerol-3-phosphate O-acyltransferase. This compound is then converted into a CPD-diacylglycerol through a CTP phosphatidate cytididyltransferase. CPD-diacylglycerol can be transformed either into an L-1-phosphatidylserine or an L-1-phosphatidylglycerol-phosphate through a phosphatidylserine synthase or a phosphatidylglycerophosphate synthase, respectively. The L-1-phosphatidylserine transforms into L-1-phosphatidylethanolamine through a phosphatidylserine decarboxylase. On the other hand, L-1-phosphatidylglycerol-phosphate gets transformed into an L-1-phosphatidyl-glycerol through a phosphatidylglycerophosphatase. These 2 products combine to produce a cardiolipin and an ethanolamine. The L-1 phosphatidyl-glycerol can also interact with cardiolipin synthase resulting in a glycerol and a cardiolipin.